Path2Models BMID000000141849: Ethylbenzene degradation
Organism: Staphylothermus marinus (strain ATCC 43588 / DSM 3639 / F1)
1 reaction and 1 gene.
The model assigns no subsystems; reactions are grouped by the KEGG pathway of their KEGG reaction, so a group may be only a fragment of its pathway. Arrows are two-way because the pipeline did not curate directions.

reaction | equation | compartment | EC | gene rule | PMID
R05506 | CoA + 3-oxo-3-phenylpropionyl-CoA <-> acetyl-CoA(4-) + benzoyl-CoA | intracellular | 2.3.1.-, 2.3.1.16 | SMAR_RS07405 [Smar_1425] | -